Lactobacillus rhamnosus strain 979_LRHA (Tjmoutinho/Lactobacillus): Propanoate metabolism
Organism: Lacticaseibacillus rhamnosus
8 reactions and 11 genes.
The model file names no subsystems; reactions are grouped by the subsystem or pathway that their identifiers have in BiGG, VMH, KEGG or MetaCyc, so a group may be only a fragment of its pathway.

1. (S)-2-Methyl-3-oxopropanoyl-CoA:pyruvate carboxyltransferase, EC 2.1.3.1
   Pyruvate + D-methylmalonyl-CoA <-> Oxaloacetate + Propionyl-CoA  (cytosol)
   Genes: 47715__SBML_DOTsSBML_DOT__peg_._692

2. Malonyl-CoA:pyruvate carboxytransferase, EC 2.1.3.1
   Pyruvate + Malonyl-CoA <-> Acetyl-CoA + Oxaloacetate  (cytosol)
   Genes: 47715__SBML_DOTsSBML_DOT__peg_._692

3. propanoyl-CoA:formate C-propanoyltransferase, EC 2.3.1.-, 2.3.1.54
   CoA + 2-Oxobutyrate <-> Formate + Propionyl-CoA  (cytosol)
   Genes: 47715__SBML_DOTsSBML_DOT__peg_._2970

4. propanoyl-CoA:phosphate propanoyltransferase, EC 2.3.1.-, 2.3.1.222, 2.3.1.8
   Phosphate + Propionyl-CoA <-> CoA + Propionyl phosphate  (cytosol)
   Genes: 47715__SBML_DOTsSBML_DOT__peg_._412

5. ATP:propanoate phosphotransferase, EC 2.7.2.1, 2.7.2.15
   ATP + Propionate <-> ADP + Propionyl phosphate  (cytosol)
   Genes: 47715__SBML_DOTsSBML_DOT__peg_._1474 or 47715__SBML_DOTsSBML_DOT__peg_._2362

6. 3-oxopropanoate:NADP+ oxidoreductase (CoA-malonylating), EC 1.2.1.-, 1.2.1.18, 1.2.1.75
   NADP + CoA + 3-Oxopropanoate <-> NADPH + H+ + Malonyl-CoA  (cytosol)
   Genes: 47715__SBML_DOTsSBML_DOT__peg_._1910

7. (S)-Methylmalonyl-CoA hydrolase, EC 3.1.2.17
   H2O + D-methylmalonyl-CoA <-> CoA + H+ + Methylmalonate  (cytosol)
   Genes: 47715__SBML_DOTsSBML_DOT__peg_._2145

8. 2-Hydroxybutyrate:NAD+ oxidoreductase, EC 1.1.1.27
   NAD + 2-Hydroxybutyrate <-> NADH + H+ + 2-Oxobutyrate  (cytosol)
   Genes: 47715__SBML_DOTsSBML_DOT__peg_._1211 or 47715__SBML_DOTsSBML_DOT__peg_._382 or 47715__SBML_DOTsSBML_DOT__peg_._682 or 47715__SBML_DOTsSBML_DOT__peg_._879